N-glycan biosynthesis in Saccharomyces cerevisiae S288C
Subsystem of The Consensus Genome-Scale Metabolic Model of Yeast (hongzhonglu/digital_cell_course), a genome-scale metabolic model of Saccharomyces cerevisiae S288C. It holds 7 reactions and 18 genes.

1. alpha 1,2-mannosyltransferase (r_0192), EC 2.4.1.-
   beta-D-mannosyldiacetylchitobiosyldiphosphodolichol + GDP-alpha-D-mannose + H+ → alpha-D-mannosyl-beta-D-mannosyldiacetylchitobiosyldiphosphodolichol + GDP  (Golgi)
   Genes: KTR4 or KTR3 or KRE2 or YUR1 or KTR2 or KTR5 or KTR1 or KTR6
   Evidence: PMID 14752117, 21623372, 8631921, 9020857
   Note: model.S(604,171) curated (PR #222)

2. beta-1,4 mannosyltransferase (r_0228), EC 2.4.1.142
   GDP-alpha-D-mannose + N,N'-diacetylchitobiosyldiphosphodolichol → beta-D-mannosyldiacetylchitobiosyldiphosphodolichol + GDP + H+  (cytoplasm)
   Genes: ALG1
   Evidence: PMID 6368538
   Note: model.S(601,205) curated (PR #222)

3. dolichyl-phosphate D-mannosyltransferase (r_0361), EC 2.4.1.83
   dolichyl phosphate [cytoplasm] + GDP-alpha-D-mannose [cytoplasm] → dolichyl D-mannosyl phosphate [endoplasmic reticulum] + GDP [cytoplasm] + H+ [cytoplasm]
   Genes: DPM1
   Note: model.S(601,318) curated (PR #222)

4. dolichyl-phosphate-mannose--protein mannosyltransferase (r_0362), EC 2.4.1.109
   dolichyl D-mannosyl phosphate → dolichyl phosphate + mannan  (endoplasmic reticulum)
   Genes: (PMT2 and PMT1) or PMT5 or PMT4 or PMT3
   Note: model.S(602,319) curated (PR #222)

5. dolichyl beta-D-glucosyl phosphate:D-Glc-alpha-(1->3)-D-Glc-alpha-(1->3)-D-Man-alpha-(1->2)-D-Man-alpha-(1->2)-D-Man-alpha-(1->3)-[D-Man-alpha-(1->2)-D-Man-alpha-(1->3)-[D-Man-alpha-(1->2)-D-Man-alpha-(1->6)]-D-Man-alpha-(1->6)]-D-Man-beta-(1->4)-D-GlcNAc-beta-(1->4)-D-GlcNAc-diphosphodolichol alpha-1,2-glucosyltransferase (r_4253), EC 2.4.1.256
   H+ + Dolichyl beta-D-glucosyl phosphate + G10599 ⇌ dolichyl phosphate + G00008  (endoplasmic reticulum)
   Genes: DIE2
   Note: added after new annotation (PR #142) | model.S(602,3618) curated (PR #222)

6. dolichyl beta-D-glucosyl phosphate:D-Man-alpha-(1->2)-D-Man-alpha-(1->2)-D-Man-alpha-(1->3)-[D-Man-alpha-(1->2)-D-Man-alpha-(1->3)-[D-Man-alpha-(1->2)-D-Man-alpha-(1->6)]-D-Man-alpha-(1->6)]-D-Man-beta-(1->4)-D-GlcNAc-beta-(1->4)-D-GlcNAc-diphosphodolichol alpha-1,3-glucosyltransferase (r_4320), EC 2.4.1.267
   H+ + Dolichyl beta-D-glucosyl phosphate + G00007 ⇌ dolichyl phosphate + G10598  (endoplasmic reticulum)
   Genes: ALG6
   Note: added after new annotation (PR #142) | model.S(602,3681) curated (PR #222)

7. Mannosyl-oligosaccharide glucosidase (EC 3.2.1.106) (Processing A-glucosidase I) (Glucosidase I) (r_4241)
   H2O + G00009 ⇌ G00171 + D-glucose  (endoplasmic reticulum)
   Genes: CWH41
   Note: added after new annotation (PR #142)

Genes: KTR4, KTR3, KRE2, YUR1, KTR2, KTR5, KTR1, KTR6, ALG1, DPM1, PMT2, PMT1, PMT5, PMT4, PMT3, CWH41, DIE2, ALG6